One subsystem of Alcanivorax-pacificus (paromita98/RECONSTRUCTION-OF-GENOME-SCALE-METABOLIC-MODEL), a genome-scale metabolic model of Isoalcanivorax pacificus: 3 reactions and 1 gene.

1. rxn04674, EC 2.1.1.163
   S-Adenosyl-L-methionine + Demethylphylloquinone → H+ + S-Adenosyl-homocysteine + Vitamin K1  (cytosol)
   Genes: NZ_CP004387_1_336391_335642

2. S-adenosylmethione:2-demthylmenaquinole methyltransferase (menaquinone 8), EC 2.1.1.163
   S-Adenosyl-L-methionine + 2-Demethylmenaquinol 8 → H+ + S-Adenosyl-homocysteine + Menaquinol 8  (cytosol)
   Genes: NZ_CP004387_1_336391_335642

3. RXN-9220, EC 2.1.1.163
   S-Adenosyl-L-methionine + 2-[(2E,6E,10E,14E,18E)-3,7,11,15,19,23-hexamethyltetracosa-2,6,10,14,18,22-hexaen-1-yl]naphthalene-1,4-diol → H+ + S-Adenosyl-homocysteine + Menaquinol6  (cytosol)
   Genes: NZ_CP004387_1_336391_335642

Subsystem: menaquinol-9 biosynthesis